Folate biosynthesis in Gardnerella vaginalis JCP8070
Subsystem of 1261065.4 (emmamglass/bacterialvaginosis_interactions), a genome-scale metabolic model of Gardnerella vaginalis JCP8070. It holds 9 reactions and 4 genes.
The model file names no subsystems; reactions are grouped by the subsystem or pathway that their identifiers have in BiGG, VMH, KEGG or MetaCyc, so a group may be only a fragment of its pathway.
Gene identifiers with a prefix, such as ful:C4N20_06915, appear to be sequence matches in KEGG and can belong to other species.

reaction | equation | compartment | EC | gene rule | PMID
Gtp 8,9-Hydrolase | GTP + H2O => Formamidopyrimidine nucleoside triphosphate + H+ | cytosol | 3.5.4.16 | ful:C4N20_06915 | -
Formamidopyrimidine Nucleoside Triphosphate Amidohydrolase | H2O + Formamidopyrimidine nucleoside triphosphate <=> Formate + 2,5-Diaminopyrimidine nucleoside triphosphate + H+ | cytosol | 3.5.4.16 | ful:C4N20_06915 | -
2,5-Diaminopyrimidine Nucleoside Triphosphate Mutase | 2,5-Diaminopyrimidine nucleoside triphosphate <=> 2,5-Diamino-6-(5'-triphosphoryl-3',4'-trihydroxy-2'-oxopentyl)- amino-4-oxopyrimidine | cytosol | 3.5.4.16 | ful:C4N20_06915 | -
2-Amino-4-Hydroxy-6-(Erythro-1,2,3-Trihydroxypropyl) Dihydropteridine Triphosphate Hydrolase | 2,5-Diamino-6-(5'-triphosphoryl-3',4'-trihydroxy-2'-oxopentyl)- amino-4-oxopyrimidine => 7,8-Dihydroneopterin 3'-triphosphate + H2O | cytosol | 3.5.4.16 | ful:C4N20_06915 | -
Dihydroneopterin Aldolase | Dihydroneopterin <=> Glycolaldehyde + 6-hydroxymethyl dihydropterin | cytosol | 4.1.2.25 | gvg:HMPREF0421_20443 | -
2-amino-4-hydroxy-6-hydroxymethyldihydropteridine diphosphokinase | 6-hydroxymethyl dihydropterin + ATP <=> 2-Amino-4-hydroxy-6-hydroxymethyl-7-8-dihydropteridinediphosphate + AMP + 2 H+ | cytosol | 2.7.6.3 | gvg:HMPREF0421_20443 | -
2-Amino-4-hydroxy-6-hydroxymethyl-7,8-dihydropteridine:4- | ABEE + 6-hydroxymethyl dihydropterin <=> H2O + Dihydropteroate | cytosol | 2.5.1.15 | - | -
7,8-dihydrofolate synthetase | Dihydropteroate + ATP + L-Glutamate => ADP + Phosphate + H+ + Dihydrofolate | cytosol | 6.3.2.12, 6.3.2.17 | gvg:HMPREF0421_21186 | -
Aminodeoxychorismate Synthase | L-Glutamine + Chorismate <=> ADC + L-Glutamate | cytosol | 2.6.1.85 | rha:RHA1_ro06665 | -

Genes: ful:C4N20_06915, gvg:HMPREF0421_20443, rha:RHA1_ro06665, gvg:HMPREF0421_21186